Lysine degradation - Chlamydia trachomatis E/C599
KEGG pathway ctec00310
Organism: Chlamydia trachomatis E/C599 (Prokaryotes > Bacteria > Chlamydiota > Chlamydia)
The steps and any description are KEGG's general ones. This genome's genes are matched to them by orthology.
Class: Metabolism > Amino acid metabolism

Reactions:
- [Dihydrolipoyllysine-residue succinyltransferase] S-glutaryldihydrolipoyllysine => Glutaryl-CoA. Glutaryl-CoA + Enzyme N6-(dihydrolipoyl)lysine <=> CoA + [Dihydrolipoyllysine-residue succinyltransferase] S-glutaryldihydrolipoyllysine (R02571, EC 2.3.1.61). Catalysed by 2-oxoglutarate dehydrogenase E2 component (dihydrolipoamide succinyltransferase): sucB (EC599_0571), sucB_1 (EC599_4121).
- Enzyme N6-(dihydrolipoyl)lysine => Enzyme N6-(lipoyl)lysine. Enzyme N6-(dihydrolipoyl)lysine + NAD+ <=> Enzyme N6-(lipoyl)lysine + NADH + H+ (R07618, EC 1.8.1.4). Catalysed by dihydrolipoyl dehydrogenase: lpdA (EC599_5781).
